Path2Models BMID000000141789: Tropane, piperidine and pyridine alkaloid biosynthesis
Organism: Helicobacter pylori (strain HPAG1)
2 reactions and 2 genes.
The model assigns no subsystems; reactions are grouped by the KEGG pathway of their KEGG reaction, so a group may be only a fragment of its pathway. Arrows are two-way because the pipeline did not curate directions.

- 2-oxoglutarate + L-phenylalanine ⇌ keto-phenylpyruvate + L-glutamate in the intracellular. L-Phenylalanine:2-oxoglutarate aminotransferase (EC 2.6.1.1, 2.6.1.24, 2.6.1.42, 2.6.1.5, 2.6.1.57, 2.6.1.58, 2.6.1.60, 2.6.1.7, 2.6.1.9), encoded by HPAG1_0655 or MetaCyc_GH1F_665_MONOMER.
- pyruvate + L-phenylalanine ⇌ keto-phenylpyruvate + L-alanine zwitterion in the intracellular. L-phenylalanine:pyruvate aminotransferase (EC 2.6.1.58), encoded by HPAG1_0655.